One subsystem of AGORA2 Bifidobacterium animalis lactis AD011, a genome-scale metabolic model of Bifidobacterium animalis lactis AD011, version 2.01: 35 reactions and 14 genes.

1. CDP-glycerol polyglycerophosphate glycerophosphotransferase
   N-Acetyl-beta-D-mannosaminyl-1,4-N-acetyl-D- glucosaminyldiphosphoundecaprenol + 45 CDPglycerol ⇌ 45 CMP + 45 H+ + Prenol-45n teichoic acid  (cytosol)

2. D-alanine-polyphosphoribitol ligase
   45 D-alanine + 45 ATP + Prenol-45n teichoic acid → 45 AMP + 45 H2O + 45 Diphosphate + Prenol-45n teichoic acid-alanine substituted  (cytosol)

3. Teichoic acid D-alanine substituted export
   Peptidoglycan polymer (n-1 subunits) + Prenol-45n teichoic acid-alanine substituted ⇌ glycerol teichoic acid (n=45), linked, D-ala substituted + Undecaprenyl phosphate  (cytosol)

4. UDP-N-acetylglucosamine:undecaprenylphosphate N-acetylglucosamine -1-phosphate transferase, EC 2.7.8.33
   UDP-N-acetyl-alpha-D-glucosamine(2-) + Undecaprenyl phosphate → UMP + Undecaprenyl diphospho N-acetyl-glucosamine  (cytosol)
   Genes: 442563.3.peg.1104

5. Minor teichoic acid synthesis (n=30)
   H2O + 30 UDP-N-acetyl-D-galactosamine(2-) + 30 UDPglucose ⇌ minor teichoic acid (acetylgalactosamine glucose phosphate, n=30) + 30 UDP + 30 UMP  (cytosol)

6. phospho-N-acetylmuramoyl-pentapeptide-transferase (gamma-glutamate), EC 2.7.8.13
   UDP-N-acetylmuramoyl-L-alanyl-gamma-D-glutamyl-L-lysyl-D-alanyl-D-alanine + Undecaprenyl phosphate → Undecaprenyl-diphospho-N-acetylmuramoyl-L-alanyl-gamma-D-glutamyl-L-lysyl-D-alanyl-D-alanine + UMP  (cytosol)
   Genes: 442563.3.peg.809

7. UDP-N-acetylglucosamine-N-acetylmuramyl-(pentapeptide)pyrophosphoryl-undecaprenol N-acetylglucosamine transferase, EC 2.4.1.227
   Undecaprenyl-diphospho-N-acetylmuramoyl-L-alanyl-gamma-D-glutamyl-L-lysyl-D-alanyl-D-alanine + UDP-N-acetyl-alpha-D-glucosamine(2-) → H+ + Undecaprenyl-diphospho-N-acetylmuramoyl-(N-acetylglucosamine)-L-alanyl-gamma-D-glutamyl-L-lysyl-D-alanyl-D-alanine + UDP  (cytosol)
   Genes: 442563.3.peg.806

8. glutamine synthetase (uaaGgla), EC 6.3.1.2
   ATP + Ammonium + Undecaprenyl-diphospho-N-acetylmuramoyl-(N-acetylglucosamine)-L-alanyl-gamma-D-glutamyl-L-lysyl-D-alanyl-D-alanine → ADP + H+ + phosphate + Undecaprenyl-diphospho-N-acetylmuramoyl-(N-acetylglucosamine)-L-alanyl-D-isoglutaminyl-L-lysyl-D-alanyl-D-alanine  (cytosol)
   Genes: 442563.3.peg.1287 or 442563.3.peg.826

9. phospho-N-acetylmuramoyl-pentapeptide-transferase (meso-2,6-diaminopimelate), EC 2.7.8.13
   Undecaprenyl phosphate + UDP-N-acetylmuramoyl-L-alanyl-D-glutamyl-meso-2,6-diaminopimeloyl-D-alanyl-D-alanine → Undecaprenyl-diphospho-N-acetylmuramoyl-L-alanyl-D-glutamyl-meso-2,6-diaminopimeloyl-D-alanyl-D-alanine + UMP  (cytosol)
   Genes: 442563.3.peg.809

10. UDP-N-acetylglucosamine-N-acetylmuramyl-(pentapeptide)pyrophosphoryl-undecaprenol N-acetylglucosamine transferase, EC 2.4.1.227
   UDP-N-acetyl-alpha-D-glucosamine(2-) + Undecaprenyl-diphospho-N-acetylmuramoyl-L-alanyl-D-glutamyl-meso-2,6-diaminopimeloyl-D-alanyl-D-alanine → H+ + Undecaprenyl-diphospho-N-acetylmuramoyl-(N-acetylglucosamine)-L-ala-D-glu-meso-2,6-diaminopimeloyl-D-ala-D-ala + UDP  (cytosol)
   Genes: 442563.3.peg.806

11. glutamine synthetase (uaagmda), EC 6.3.1.2
   ATP + Ammonium + Undecaprenyl-diphospho-N-acetylmuramoyl-(N-acetylglucosamine)-L-ala-D-glu-meso-2,6-diaminopimeloyl-D-ala-D-ala → ADP + H+ + phosphate + Undecaprenyl-diphospho-N-acetylmuramoyl-(N-acetylglucosamine)-L-alanyl-D-glutaminyl-meso-2,6-diaminopimeloyl-D-alanyl-D-alanine  (cytosol)
   Genes: 442563.3.peg.1287 or 442563.3.peg.826

12. Peptidoglycan subunit synthesis
   Peptidoglycan polymer (n-1 subunits) + H+ + Undecaprenyl-diphospho-N-acetylmuramoyl-(N-acetylglucosamine)-L-ala-D-glu-meso-2,6-diaminopimeloyl-D-ala-D-ala → Peptidoglycan polymer (n subunits) + CO2 + Undecaprenyl diphosphate  (cytosol)
   Genes: 442563.3.peg.219

13. undecaprenyl-diphosphatase, EC 3.6.1.27
   H2O + Undecaprenyl diphosphate → H+ + phosphate + Undecaprenyl phosphate  (cytosol)
   Genes: 442563.3.peg.1414

14. Teichoic acid glucose substituted export
   Peptidoglycan polymer (n-1 subunits) + Prenol-45n teichoic acid-glucose substituted ⇌ glycerol teichoic acid (n=45), linked, glucose substituted + Undecaprenyl phosphate  (cytosol)

15. Teichoic acid unsubstituted export
   Peptidoglycan polymer (n-1 subunits) + Prenol-45n teichoic acid ⇌ glycerol teichoic acid (n=45), linked, unsubstituted + Undecaprenyl phosphate  (cytosol)

16. Polyglycerol-phosphate alpha-glucosyltransferase
   Prenol-45n teichoic acid + 45 UDPglucose ⇌ 45 H+ + Prenol-45n teichoic acid-glucose substituted + 45 UDP  (cytosol)

17. glucosamine-1-phosphate N-acetyltransferase, EC 2.3.1.157
   Acetyl-CoA + D-Glucosamine 1-phosphate → N-Acetyl-D-glucosamine 1-phosphate + CoA + H+  (cytosol)
   Genes: 442563.3.peg.1331

18. glutamine synthetase (uaaAgld), EC 6.3.1.2
   ATP + Ammonium + Undecaprenyl-diphospho-N-acetylmuramoyl-(N-acetylglucosamine)-L-alanyl-D-glutamyl-L-lysyl-D-alanyl-D-alanine → ADP + H+ + phosphate + Undecaprenyl-diphospho-N-acetylmuramoyl-(N-acetylglucosamine)-L-alanyl-D-glutaminyl-L-lysyl-D-alanyl-D-alanine  (cytosol)
   Genes: 442563.3.peg.1287 or 442563.3.peg.826

19. phosphoglucosamine mutase, EC 5.4.2.10
   D-Glucosamine 1-phosphate ⇌ D-Glucosamine 6-phosphate  (cytosol)
   Genes: 442563.3.peg.556

20. DTDP-4-Dehydrorhamnose 3, 5-Epimerase, EC 5.1.3.13
   dTDP-4-dehydro-6-deoxy-alpha-D-glucose(2-) → dTDP-4-dehydro-6-deoxy-L-mannose(2-)  (cytosol)
   Genes: 442563.3.peg.610

21. myristoyl-lipoteichoic acid synthesis (n=24), linked, N-acetylglucosamine substituted, EC 2.7.8.-
   Myristoyllipoteichoic acid (n=24), linked, unsubstituted + 24 UDP-N-acetyl-alpha-D-glucosamine(2-) ⇌ 24 H+ + Myristoyllipoteichoic acid (n=24), linked, N-acetyl-D-glucosamine + 24 UDP  (cytosol)
   Genes: 442563.3.peg.1104

22. palmitoyl-lipoteichoic acid synthesis (n=24), linked, N-acetylglucosamine substituted, EC 2.7.8.-
   Palmitoyllipoteichoic acid (n=24), linked, unsubstituted + 24 UDP-N-acetyl-alpha-D-glucosamine(2-) ⇌ 24 H+ + Palmitoyllipoteichoic acid (n=24), linked, N-acetyl-D-glucosamine + 24 UDP  (cytosol)
   Genes: 442563.3.peg.1104

23. stearoyl-lipoteichoic acid synthesis (n=24), linked, N-acetylglucosamine substituted, EC 2.7.8.-
   Stearoyllipoteichoic acid (n=24), linked, unsubstituted + 24 UDP-N-acetyl-alpha-D-glucosamine(2-) ⇌ 24 H+ + Stearoyllipoteichoic acid (n=24), linked, N-acetyl-D-glucosamine + 24 UDP  (cytosol)
   Genes: 442563.3.peg.1104

24. anteisopentadecanoyl-lipoteichoic acid synthesis (n=24), linked, N-acetylglucosamine substituted, EC 2.7.8.-
   Anteisopentadecanoyllipoteichoic acid (n=24), linked, unsubstituted + 24 UDP-N-acetyl-alpha-D-glucosamine(2-) ⇌ Anteisopentadecanoyllipoteichoic acid (n=24), linked, N-acetyl-D-glucosamine + 24 H+ + 24 UDP  (cytosol)
   Genes: 442563.3.peg.1104

25. anteisoheptadecanoyl-lipoteichoic acid synthesis (n=24), linked, N-acetylglucosamine substituted, EC 2.7.8.-
   Anteisoheptadecanoyllipoteichoic acid (n=24), linked, unsubstituted + 24 UDP-N-acetyl-alpha-D-glucosamine(2-) ⇌ Anteisoheptadecanoyllipoteichoic acid (n=24), linked, N-acetyl-D-glucosamine + 24 H+ + 24 UDP  (cytosol)
   Genes: 442563.3.peg.1104

26. isotetradecanoyl-lipoteichoic acid synthesis (n=24), linked, N-acetylglucosamine substituted, EC 2.7.8.-
   Isotetradecanoyllipoteichoic acid (n=24), linked, unsubstituted + 24 UDP-N-acetyl-alpha-D-glucosamine(2-) ⇌ 24 H+ + Isotetradecanoyllipoteichoic acid (n=24), linked, N-acetyl-D-glucosamine + 24 UDP  (cytosol)
   Genes: 442563.3.peg.1104

27. isopentadecanoyl-lipoteichoic acid synthesis (n=24), linked, N-acetylglucosamine substituted, EC 2.7.8.-
   Isopentadecanoyllipoteichoic acid (n=24), linked, unsubstituted + 24 UDP-N-acetyl-alpha-D-glucosamine(2-) ⇌ 24 H+ + Isopentadecanoyllipoteichoic acid (n=24), linked, N-acetyl-D-glucosamine + 24 UDP  (cytosol)
   Genes: 442563.3.peg.1104

28. isohexadecanoyl-lipoteichoic acid synthesis (n=24), linked, N-acetylglucosamine substituted, EC 2.7.8.-
   Isohexadecanoyllipoteichoic acid (n=24), linked, unsubstituted + 24 UDP-N-acetyl-alpha-D-glucosamine(2-) ⇌ 24 H+ + Isohexadecanoyllipoteichoic acid (n=24), linked, N-acetyl-D-glucosamine + 24 UDP  (cytosol)
   Genes: 442563.3.peg.1104

29. isoheptadecanoyl-lipoteichoic acid synthesis (n=24), linked, N-acetylglucosamine substituted, EC 2.7.8.-
   Isoheptadecanoyllipoteichoic acid (n=24), linked, unsubstituted + 24 UDP-N-acetyl-alpha-D-glucosamine(2-) ⇌ 24 H+ + Isoheptadecanoyllipoteichoic acid (n=24), linked, N-acetyl-D-glucosamine + 24 UDP  (cytosol)
   Genes: 442563.3.peg.1104

30. UDP-N-acetylenolpyruvoylglucosamine reductase, EC 1.1.1.158
   H+ + NADPH + UDP-N-acetyl-3-O-(1-carboxyvinyl)-D-glucosamine → NADP+ + UDP-N-acetylmuramate  (cytosol)
   Genes: 442563.3.peg.367

31. UDP-N-acetylmuramoyl-L-alanine synthetase, EC 6.3.2.8
   L-alanine + ATP + UDP-N-acetylmuramate → ADP + H+ + phosphate + UDP-N-acetylmuramoyl-L-alanine  (cytosol)
   Genes: 442563.3.peg.805

32. UDP-N-acetylmuramoyl-L-alanyl-D-glutamate synthetase, EC 6.3.2.9
   ATP + D-Glutamate + UDP-N-acetylmuramoyl-L-alanine → ADP + H+ + phosphate + UDP-N-acetylmuramoyl-L-alanyl-D-glutamate  (cytosol)
   Genes: 442563.3.peg.808

33. UDP-N-acetylmuramoyl-L-alanyl-D-glutamyl-meso-2,6-diaminopimelate synthetase, EC 6.3.2.13
   meso-2,6-Diaminoheptanedioate + ATP + UDP-N-acetylmuramoyl-L-alanyl-D-glutamate → ADP + H+ + phosphate + UDP-N-acetylmuramoyl-L-alanyl-D-gamma-glutamyl-meso-2,6-diaminopimelate  (cytosol)

34. UDP-N-acetylmuramoyl-L-alanyl-D-glutamyl-meso-2,6-diaminopimeloyl-D-alanyl-D-alanine synthetase, EC 6.3.2.15
   D-Alanyl-D-alanine + ATP + UDP-N-acetylmuramoyl-L-alanyl-D-gamma-glutamyl-meso-2,6-diaminopimelate → ADP + H+ + phosphate + UDP-N-acetylmuramoyl-L-alanyl-D-glutamyl-meso-2,6-diaminopimeloyl-D-alanyl-D-alanine  (cytosol)
   Genes: 442563.3.peg.810

35. Undecaprenyl diphosphate synthase, EC 2.5.1.31
   Farnesyl diphosphate + 8 Isopentenyl diphosphate → 8 Diphosphate + Undecaprenyl diphosphate  (cytosol)

Subsystem: Cell wall biosynthesis